A KEGG organism pathway
Organism: Amycolatopsis sp. EV170708-02-1 (Prokaryotes > Bacteria > Actinomycetota > Amycolatopsis)
The steps and any description are KEGG's general ones. This genome's genes are matched to them by orthology.

Reaction sequence 1 (genes listed for only part of it)
Step 1: Catechol => 2-Hydroxymuconate semialdehyde. Reaction R00816. No gene is listed for this step.
Step 2: 2-Hydroxymuconate semialdehyde => 2-Hydroxymuconate. 2-Hydroxymuconate semialdehyde + NAD+ + H2O <=> 2-Hydroxymuconate + NADH + H+ (R02762, EC 1.2.1.85). Catalysed by aminomuconate-semialdehyde/2-hydroxymuconate-6-semialdehyde dehydrogenase: MJQ72_00950, MJQ72_19650.
Step 3: 2-Hydroxymuconate <=> gamma-Oxalocrotonate (R03966, EC 5.3.2.6). Catalysed by 4-oxalocrotonate tautomerase: MJQ72_19635, MJQ72_44305.
Step 4: gamma-Oxalocrotonate => 2-Hydroxy-2,4-pentadienoate. gamma-Oxalocrotonate <=> 2-Hydroxy-2,4-pentadienoate + CO2 (R02602, EC 4.1.1.77). Catalysed by 2-oxo-3-hexenedioate decarboxylase: MJQ72_00930, MJQ72_12590, MJQ72_19625.
Step 5: 2-Hydroxy-2,4-pentadienoate => 4-Hydroxy-2-oxopentanoate. 2-Hydroxy-2,4-pentadienoate + H2O <=> 4-Hydroxy-2-oxopentanoate (R02601, EC 4.2.1.80). Catalysed by 2-keto-4-pentenoate hydratase: MJQ72_00945, MJQ72_12585.
Step 6: 4-Hydroxy-2-oxopentanoate => Pyruvate + Acetaldehyde. Acetaldehyde + Pyruvate <=> 4-Hydroxy-2-oxopentanoate (R00750, EC 4.1.3.39). Catalysed by 4-hydroxy 2-oxovalerate aldolase: dmpG (MJQ72_00935), dmpG (MJQ72_09875).
Step 7: Acetaldehyde => Acetyl-CoA. Acetaldehyde + CoA + NAD+ <=> Acetyl-CoA + NADH + H+ (R00228, EC 1.2.1.10). Catalysed by acetaldehyde dehydrogenase: MJQ72_00940, MJQ72_09880.
Step 8: New starting compound: 4-Methylcatechol => 2-Hydroxy-5-methyl-cis,cis-muconic semialdehyde. Reaction R05295. No gene is listed for this step.
Step 9: 2-Hydroxy-5-methyl-cis,cis-muconic semialdehyde => 2-Hydroxy-5-methyl-cis,cis-muconate. 2-Hydroxy-5-methyl-cis,cis-muconic semialdehyde + NAD+ + H2O <=> 2-Hydroxy-5-methyl-cis,cis-muconate + NADH + H+ (R05353, EC 1.2.1.85). Catalysed by aminomuconate-semialdehyde/2-hydroxymuconate-6-semialdehyde dehydrogenase: MJQ72_00950, MJQ72_19650.
Step 10: 2-Hydroxy-5-methyl-cis,cis-muconate <=> 2-Oxo-5-methyl-cis-muconate (R05389, EC 5.3.2.6). Catalysed by 4-oxalocrotonate tautomerase: MJQ72_19635, MJQ72_44305.
Step 11: 2-Oxo-5-methyl-cis-muconate => 2-Hydroxy-cis-hex-2,4-dienoate. 2-Oxo-5-methyl-cis-muconate <=> 2-Hydroxy-cis-hex-2,4-dienoate + CO2 (R05374, EC 4.1.1.77). Catalysed by 2-oxo-3-hexenedioate decarboxylase: MJQ72_00930, MJQ72_12590, MJQ72_19625.
Step 12: 2-Hydroxy-cis-hex-2,4-dienoate => 4-Hydroxy-2-oxohexanoic acid. Reaction R05864. No gene is listed for this step.
Step 13: 4-Hydroxy-2-oxohexanoic acid => Pyruvate + Propanal. Reaction R05298. No gene is listed for this step.
Step 14: Propanal => Propanoyl-CoA. Reaction R09097. No gene is listed for this step.

Reaction sequence 2 (genes listed for only part of it)
Step 1: Catechol => cis,cis-Muconate. Catechol + Oxygen <=> cis,cis-Muconate (R00817, EC 1.13.11.1). Catalysed by catechol 1,2-dioxygenase: catA (MJQ72_08205).
Step 2: cis,cis-Muconate => (S)-5-Oxo-2,5-dihydrofuran-2-acetate. Reaction R06989. No gene is listed for this step.
Step 3: (S)-5-Oxo-2,5-dihydrofuran-2-acetate <=> 2-Oxo-2,3-dihydrofuran-5-acetate (R06990, EC 5.3.3.4). Catalysed by muconolactone D-isomerase: catC (MJQ72_08200).
Step 4: 2-Oxo-2,3-dihydrofuran-5-acetate => 3-Oxoadipate. 2-Oxo-2,3-dihydrofuran-5-acetate + H2O <=> 3-Oxoadipate (R02991, EC 3.1.1.24). Catalysed by 3-oxoadipate enol-lactonase: MJQ72_21750, MJQ72_26240, pcaD (MJQ72_29430).

Reaction sequence 3 (genes listed for only part of it)
Step 1: Toluene => Benzyl alcohol. Benzyl alcohol + 2 Oxidized ferredoxin + H2O <=> Toluene + Oxygen + 2 Reduced ferredoxin + 2 H+ (R02550, EC 1.14.13.-). Catalysed by toluene monooxygenase system protein A: MJQ72_20550; toluene monooxygenase system protein B: MJQ72_20545; toluene monooxygenase system ferredoxin subunit: MJQ72_20530; toluene monooxygenase system protein D: MJQ72_20540; toluene monooxygenase system protein E: MJQ72_20535.
Step 2: Benzyl alcohol => Benzaldehyde. Reaction R01763. No gene is listed for this step.
Step 3: Benzaldehyde => Benzoate. Benzaldehyde + NAD+ + H2O <=> Benzoate + NADH + H+ (R01419, EC 1.2.1.28). Catalysed by benzaldehyde dehydrogenase (NAD): MJQ72_36905.

Further reactions
- trans-Cinnamate => cis-3-(3-Carboxyethenyl)-3,5-cyclohexadiene-1,2-diol. trans-Cinnamate + Oxygen + NADH + H+ <=> cis-3-(3-Carboxyethenyl)-3,5-cyclohexadiene-1,2-diol + NAD+ (R06783, EC 1.14.12.19). Catalysed by 3-phenylpropionate/trans-cinnamate dioxygenase ferredoxin reductase component: MJQ72_00770, MJQ72_20525, MJQ72_29580; 3-phenylpropionate/trans-cinnamate dioxygenase ferredoxin component: MJQ72_15595.
- p-Tolualdehyde => Toluate. p-Tolualdehyde + NADP+ + H2O <=> Toluate + NADPH + H+ (R05289, EC 1.2.1.28). Catalysed by benzaldehyde dehydrogenase (NAD): MJQ72_36905.
- 2-Methylbenzaldehyde => o-Toluate. 2-Methylbenzaldehyde + NADP+ + H2O <=> o-Toluate + NADPH + H+ (R05663, EC 1.2.1.28). Catalysed by benzaldehyde dehydrogenase (NAD): MJQ72_36905.
- 3-Methylbenzaldehyde => m-Methylbenzoate. 3-Methylbenzaldehyde + NADP+ + H2O <=> m-Methylbenzoate + NADPH + H+ (R05664, EC 1.2.1.28). Catalysed by benzaldehyde dehydrogenase (NAD): MJQ72_36905.
- 2-Hydroxy-5-carboxymethylmuconate semialdehyde => 5-Carboxymethyl-2-hydroxymuconate. 2-Hydroxy-5-carboxymethylmuconate semialdehyde + NAD+ + H2O <=> 5-Carboxymethyl-2-hydroxymuconate + NADH + H+ (R04418, EC 1.2.1.60). Catalysed by 5-carboxymethyl-2-hydroxymuconic-semialdehyde dehydrogenase: hpaE (MJQ72_06625).
- 4-Methylcatechol => 3-Methyl-cis,cis-hexadienedioate. 4-Methylcatechol + Oxygen <=> 3-Methyl-cis,cis-hexadienedioate (R05299, EC 1.13.11.1). Catalysed by catechol 1,2-dioxygenase: catA.
- 3,4-Dihydroxybenzoate => 3-Carboxy-cis,cis-muconate. 3,4-Dihydroxybenzoate + Oxygen <=> 3-Carboxy-cis,cis-muconate (R01631, EC 1.13.11.3). Catalysed by protocatechuate 3,4-dioxygenase, alpha subunit: pcaG (MJQ72_29435); protocatechuate 3,4-dioxygenase, beta subunit: pcaH (MJQ72_29440).
- 3-Carboxy-cis,cis-muconate => 2-Carboxy-2,5-dihydro-5-oxofuran-2-acetate. 2-Carboxy-2,5-dihydro-5-oxofuran-2-acetate <=> 3-Carboxy-cis,cis-muconate (R03307, EC 5.5.1.2). Catalysed by 3-carboxy-cis,cis-muconate cycloisomerase: MJQ72_26835, pcaB (MJQ72_40020).
- 2-Carboxy-2,5-dihydro-5-oxofuran-2-acetate => 2-Oxo-2,3-dihydrofuran-5-acetate. 2-Carboxy-2,5-dihydro-5-oxofuran-2-acetate <=> 2-Oxo-2,3-dihydrofuran-5-acetate + CO2 (R03470, EC 4.1.1.44). Catalysed by 4-carboxymuconolactone decarboxylase: pcaC (MJQ72_29425).
- 4-Hydroxybenzoate => 3,4-Dihydroxybenzoate. 4-Hydroxybenzoate + Oxygen + NADPH + H+ <=> 3,4-Dihydroxybenzoate + NADP+ + H2O (R01298, EC 1.14.13.2). Catalysed by p-hydroxybenzoate 3-monooxygenase: MJQ72_08445, MJQ72_10705, MJQ72_34845.
- Toluene => 3-Cresol. Toluene + Oxygen + NADPH + H+ <=> 3-Cresol + NADP+ + H2O (R03562, EC 1.14.13.-). Catalysed by toluene monooxygenase system protein A: MJQ72_20550; toluene monooxygenase system protein B: MJQ72_20545; toluene monooxygenase system ferredoxin subunit: MJQ72_20530; toluene monooxygenase system protein D: MJQ72_20540; toluene monooxygenase system protein E: MJQ72_20535.
- 3-Hydroxybenzaldehyde => 3-Hydroxybenzoate. 3-Hydroxybenzaldehyde + NAD+ + H2O <=> 3-Hydroxybenzoate + NADH + H+ (R07667, EC 1.2.1.28). Catalysed by benzaldehyde dehydrogenase (NAD): MJQ72_36905.
- Toluene => 4-Cresol. Toluene + NADH + H+ + Oxygen <=> 4-Cresol + NAD+ + H2O (R05666, EC 1.14.13.236). Catalysed by toluene monooxygenase system protein A: MJQ72_20550; toluene monooxygenase system protein B: MJQ72_20545; toluene monooxygenase system ferredoxin subunit: MJQ72_20530; toluene monooxygenase system protein D: MJQ72_20540; toluene monooxygenase system protein E: MJQ72_20535.
- epsilon-Caprolactone => 6-Hydroxyhexanoic acid. epsilon-Caprolactone + H2O <=> 6-Hydroxyhexanoic acid (R03751, EC 3.1.1.17). Catalysed by gluconolactonase: MJQ72_27650.
- Adipate semialdehyde => Adipate. Adipate semialdehyde + NADP+ + H2O <=> Adipate + NADPH + H+ (R05099, EC 1.2.1.4). Catalysed by NADP-dependent aldehyde dehydrogenase: MJQ72_10155, MJQ72_23385.
- 4-Hydroxyphenylacetate => 3,4-Dihydroxyphenylacetate. 4-Hydroxyphenylacetate + Oxygen + NADH + H+ <=> 3,4-Dihydroxyphenylacetate + NAD+ + H2O (R02698, EC 1.14.14.9). Catalysed by 4-hydroxyphenylacetate 3-monooxygenase: MJQ72_02235, hpaB (MJQ72_06655); flavin reductase (NADH): MJQ72_07045.
- 3,4-Dihydroxy-9,10-secoandrosta-1,3,5(10)-triene-9,17-dione => 3-Hydroxy-5,9,17-trioxo-4,5:9,10-disecoandrosta-1(10),2-dien-4-oate. 3,4-Dihydroxy-9,10-secoandrosta-1,3,5(10)-triene-9,17-dione + Oxygen <=> 3-Hydroxy-5,9,17-trioxo-4,5:9,10-disecoandrosta-1(10),2-dien-4-oate (R04597, EC 1.13.11.25). Catalysed by 3,4-dihydroxy-9,10-secoandrosta-1,3,5(10)-triene-9,17-dione 4,5-dioxygenase: MJQ72_04360.
- 3-Hydroxy-5,9,17-trioxo-4,5:9,10-disecoandrosta-1(10),2-dien-4-oate => 3-[(3aS,4S,7aS)-7a-Methyl-1,5-dioxo-octahydro-1H-inden-4-yl]propanoate. 3-Hydroxy-5,9,17-trioxo-4,5:9,10-disecoandrosta-1(10),2-dien-4-oate + H2O <=> 3-[(3aS,4S,7aS)-7a-Methyl-1,5-dioxo-octahydro-1H-inden-4-yl]propanoate + (2Z,4Z)-2-Hydroxyhexa-2,4-dienoate (R09883, EC 3.7.1.17). Catalysed by 4,5:9,10-diseco-3-hydroxy-5,9,17-trioxoandrosta-1(10),2-diene-4-oate hydrolase: MJQ72_04365.
- Phenylpropanoate => cis-3-(Carboxy-ethyl)-3,5-cyclo-hexadiene-1,2-diol. Phenylpropanoate + Oxygen + NADH + H+ <=> cis-3-(Carboxy-ethyl)-3,5-cyclo-hexadiene-1,2-diol + NAD+ (R06782, EC 1.14.12.19). Catalysed by 3-phenylpropionate/trans-cinnamate dioxygenase ferredoxin reductase component: MJQ72_00770, MJQ72_20525, MJQ72_29580; 3-phenylpropionate/trans-cinnamate dioxygenase ferredoxin component: MJQ72_15595.
- 1-Hydroxymethylnaphthalene => 1-Naphthaldehyde. 1-Hydroxymethylnaphthalene + NAD+ <=> 1-Naphthaldehyde + NADH + H+ (R06917, EC 1.1.1.1). Catalysed by alcohol dehydrogenase, propanol-preferring: MJQ72_13825, MJQ72_21670.
- (2-Naphthyl)methanol => 2-Naphthaldehyde. (2-Naphthyl)methanol + NAD+ <=> 2-Naphthaldehyde + NADH + H+ (R06927, EC 1.1.1.1). Catalysed by alcohol dehydrogenase, propanol-preferring: MJQ72_13825, MJQ72_21670.

The pathway described above: Degradation of aromatic compounds - Amycolatopsis sp. EV170708-02-1
KEGG pathway amye01220
Class: Pathway map
